SRR9206423.asm1 (Gibbons-Lab/2021_microbiome_course_data): Exchange and demand reactions
Organism: an organism or community that the file does not name
242 reactions.

Boundary reactions, cytosol, leaves the system: P-Cresol; S-Adenosyl-4-methylthio-2-oxobutanoate; Lipoate (protein bound); Siroheme.
Boundary reactions, extracellular space, both ways: (S)-Propane-1,2-diol; 1,4-alpha-D-glucan; 2',3'-Cyclic AMP; 2',3'-Cyclic CMP; 2',3'-Cyclic GMP; 2',3'-Cyclic UMP; 2,5-diketo-D-gluconate; 2-Aminoethylphosphonate; 2-Dehydro-D-gluconate; N 2 methyl 3 5 dinitrophenyl 4 methyl 3 5 dinitroaniline; 2 methylpropanoic acid; 2-Phosphoglycolate; N N bis 3 5 dinitrotolyl amine; 3 AMP; 3 CMP; 3 methylbutanoic acid; 3 UMP; 4-Amino-5-hydroxymethyl-2-methylpyrimidine; 4-Hydroxy-benzyl alcohol; 4-Hydroxyphenylacetate; Trans 4 Hydroxy L proline; 4 Oxopentanoate; 5'-deoxyribose; 5-Methylthio-D-ribose; L-alanine-D-glutamate-meso-2,6-diaminoheptanedioate-D-alanine; L-alanine-D-glutamate-meso-2,6-diaminoheptanedioate; L-alanine-D-glutamate; L-alanine-L-glutamate; Alpha L Arabinan; L-Cysteate; 3 Hydroxy 10 phenyldecanoic acid; 3 Hydroxy 7 phenylheptanoic acid; 3 Hydroxy 6 phenylhexanoic acid; 3 Hydroxy 9 phenylnonanoic acid; 3 Hydroxy 8 phenyloctanoic acid; 3 Hydroxy 5 phenylpentanoic acic; 4-aminobenzoate-glutamate; L Arabinitol; Acetaldehyde; N-Acetyl-L-glutamate; R Acetoin; Acetamide; Adenine; D-Alanine; L-Alanine; Alginate 5 units of D mannuronate completelly acetylated; D-Allose; N-Acetyl-D-glucosamine(anhydrous)N-Acetylmuramic acid; D Arabinose; L-Arabinose; Alpha-L-Arabinan (3 subunits); L-Arginine; L-Asparagine; Arsenite; L-Aspartate; Biotin; Benzoate; Calcium; L-Carnosine; Cellobiose; Choline; Choline sulfate; Chsterol c; Citrate; Chloride; Carboxymycobactin T (R=8 carbon, final carbon is carboxyl group); CO2; Carbon monoxide; Coenzyme A; Co2+; L-Carnitine; Copper; L-Cysteine; 2,3-dihydroxybenzoate; DAMP; Decanoate (n-C10:0); DCMP; DGMP; DIMP C10H12N4O7P; Deoxyribose; DTMP; DUMP; 1-deoxy-D-xylulose; Enterochelin; Formaldehyde; Fe2+; Iron (Fe3+); Fe(III)dicitrate; 2-3-dihydroxybenzoylserine trimer-Fe-III; Ferrypyoverdine P putida KT2440 specific; Fe-enterobactin; Folate; D-Fructose; L-Fucose; Fumarate; Sn-Glycero-3-phosphocholine; Glycerophosphoglycerol; Glycerophosphoserine; Beta D-Galactose; D-Galactose; D-Galactarate; D-Galactonate; D Galactarate; Galactitol; D-Galacturonate; Glycolaldehyde; D-Glucose; D Gluconate; D-Glucuronate; L-Glutamine; L-Glutamate; Beta-1,3/1,4-glucan (Barley, n=4, Glc beta1->3,4 Glc); Beta-1,3/1,4-glucan (Barley, n=6, Glc beta1->3,4 Glc); Glycine; D-Glyceraldehyde; Glycine betaine; Glycerol 3-phosphate; Glycerol; Glycolate; Reduced glutathione; Guanine; Hydrogen; Hydrogen peroxide; H2O; Hydrogen sulfide; H+; Hydroxylamine; Bicarbonate; 3-[(3aS,4S,5R,7aS)-5-hydroxy-7a-methyl-1-oxo-octahydro-1H-indene-4-carboxylate; L-Histidine; Heptanoate; Hexanoate (n-C6:0); Isobutanol; L-Isoleucine; IMP; Indole; Myo-Inositol; Iron bound extracellular staphyloferrin A; Iron bound extracellular staphyloferrin B; Potassium; D-Lactate; L-Lactate; Lactose; L-Leucine; Lipoate; Laminaribiose; L-Lysine; L-Lyxose; M-Xylene; D-Malate.
Boundary reactions, extracellular space, both ways: L-Malate; Maltose; D-Mannose; Mannotetraose; Methanol; D-Methionine; L-Methionine; L methionine R oxide; L Methionine S oxide; Magnesium; Manganese; Molybdate; Methanesulfonate; Nitrogen; Ammonium; Nitrite; Nitrate; Nitric oxide; O2; Octadecenoate (n-C18:1); Octanoate (n-C8:0); Ornithine; Oxalate; P-methyltoluene; Phenylacetaldehyde; Phenethylamine; L-Phenylalanine; 10 Phenyldecanoic acid; 7 Phenylheptanoic acid; 6 Phenylhexanoic acid; Protoheme; 9 Phenylnonanoic acid; 8 Phenyloctanoic acid; 5 phenylvaleric acid; Phosphate; Pimelate; Diphosphate; L-Proline; L-Prolinylglycine; Pentanoate; Putrescine; Pyoverdine P putida specific; Raffinose; D-Ribose; Riboflavin C17H20N4O6; L-Rhamnose; Sulfur; Salicylate; Salmochelin-S4; Salmochelin-S4-Fe-III; D-Sorbitol; Selenate; D-Serine; L-Serine; Siroheme; Selenite; Sulfite; Sulfate; Spermidine; Staphyloferrin A; Staphyloferrin B; Succinate; Sucrose; D-tartrate; Taurine; Tetrathionate; Thiamin; L-Threonine; Thymine; 2 4 6 Trinitrotoluene; Toluene; Trehalose; L-Tryptophan; L-Tyrosine; UDP-N-acetyl-D-glucosamine; Undecaprenyl diphosphate; Undecaprenyl phosphate; Uracil; Urate; Urea; L-Valine; Xanthine; Xanthosine 5'-phosphate; Xylotriose; D-Xylose; Xylan (4 backbone units, 1 glcur side chain); Xylobiose; Zinc.